# Pantothenate and CoA biosynthesis - Vibrio vulnificus MO6-24/O
KEGG pathway vvm00770
Organism: Vibrio vulnificus MO6-24/O (Prokaryotes > Bacteria > other Gammaproteobacteria > Vibrio)
Derived from the reference map by orthology, which does not show that the pathway is active here.
Only part of this genome's gene assignments is listed here.
Class: Metabolism > Metabolism of cofactors and vitamins

[Coenzyme A biosynthesis, pantothenate => CoA (module M00120, complete in this genome)]
(1) Pantothenate => D-4'-Phosphopantothenate. ATP + Pantothenate <=> ADP + D-4'-Phosphopantothenate (R03018, EC 2.7.1.33). Catalysed by type I pantothenate kinase: VVMO6_00156.
(2) D-4'-Phosphopantothenate => (R)-4'-Phosphopantothenoyl-L-cysteine. CTP + D-4'-Phosphopantothenate + L-Cysteine <=> CMP + Diphosphate + (R)-4'-Phosphopantothenoyl-L-cysteine (R04231, EC 6.3.2.5). Catalysed by phosphopantothenoylcysteine decarboxylase / phosphopantothenate---cysteine ligase: VVMO6_02823.
(3) (R)-4'-Phosphopantothenoyl-L-cysteine => Pantetheine 4'-phosphate. (R)-4'-Phosphopantothenoyl-L-cysteine <=> Pantetheine 4'-phosphate + CO2 (R03269, EC 4.1.1.36). Catalysed by phosphopantothenoylcysteine decarboxylase / phosphopantothenate---cysteine ligase: VVMO6_02823.
(4) Pantetheine 4'-phosphate <=> Dephospho-CoA. ATP + Pantetheine 4'-phosphate <=> Diphosphate + Dephospho-CoA (R03035, EC 2.7.7.3). Catalysed by pantetheine-phosphate adenylyltransferase: VVMO6_02815.
(5) Dephospho-CoA => CoA. ATP + Dephospho-CoA <=> ADP + CoA (R00130, EC 2.7.1.24). Catalysed by dephospho-CoA kinase: VVMO6_00523.

[Pantothenate biosynthesis, valine/L-aspartate => pantothenate (module M00119, partly present)]
(1) L-Valine <=> 3-Methyl-2-oxobutanoic acid. L-Valine + 2-Oxoglutarate <=> 3-Methyl-2-oxobutanoic acid + L-Glutamate (R01214, EC 2.6.1.42). Catalysed by branched-chain amino acid aminotransferase: VVMO6_00021.
(2) 3-Methyl-2-oxobutanoic acid => 2-Dehydropantoate. 5,10-Methylenetetrahydrofolate + 3-Methyl-2-oxobutanoic acid + H2O <=> Tetrahydrofolate + 2-Dehydropantoate (R01226, EC 2.1.2.11). Catalysed by 3-methyl-2-oxobutanoate hydroxymethyltransferase: VVMO6_00542.
(3) 2-Dehydropantoate <=> (R)-Pantoate. (R)-Pantoate + NADP+ <=> 2-Dehydropantoate + NADPH + H+ (R02472, EC 1.1.1.169). Catalysed by 2-dehydropantoate 2-reductase: VVMO6_00698.
(4) New starting compound: L-Aspartate => beta-Alanine. L-Aspartate <=> beta-Alanine + CO2 (R00489, EC 4.1.1.11). Catalysed by aspartate 1-decarboxylase: VVMO6_01774.
(5) (R)-Pantoate + beta-Alanine => Pantothenate. ATP + (R)-Pantoate + beta-Alanine <=> AMP + Diphosphate + Pantothenate (R02473, EC 6.3.2.1). Catalysed by pantoate--beta-alanine ligase: VVMO6_00541.

[Further reactions]
* Pantetheine 4'-phosphate <=> Dephospho-CoA. Dephospho-CoA + H2O <=> Pantetheine 4'-phosphate + AMP (R03036, EC 3.6.1.9). Catalysed by nucleoside triphosphate diphosphatase: VVMO6_00486.
* CoA + Apo-[acyl-carrier protein] => Acyl-carrier protein + Adenosine 3',5'-bisphosphate. CoA + Apo-[acyl-carrier protein] <=> Adenosine 3',5'-bisphosphate + Acyl-carrier protein (R01625, EC 2.7.8.7). Catalysed by holo-[acyl-carrier protein] synthase: VVMO6_00478; enterobactin synthetase component D / holo-[acyl-carrier protein] synthase: VVMO6_04197.
* Acyl-carrier protein => Pantetheine 4'-phosphate + Apo-[acyl-carrier protein]. Acyl-carrier protein + H2O <=> Pantetheine 4'-phosphate + Apo-[acyl-carrier protein] (R01623, EC 3.1.4.14). Catalysed by acyl carrier protein phosphodiesterase: VVMO6_03723.
* Pyruvate => (S)-2-Acetolactate. (S)-2-Acetolactate + CO2 <=> 2 Pyruvate (R00226, EC 2.2.1.6). Catalysed by acetolactate synthase I/II/III large subunit: VVMO6_00023, VVMO6_02643; acetolactate synthase I/III small subunit: VVMO6_02642; acetolactate synthase II small subunit: VVMO6_00022.
* (S)-2-Acetolactate => (R)-2,3-Dihydroxy-3-methylbutanoate. (R)-2,3-Dihydroxy-3-methylbutanoate + NADP+ <=> (S)-2-Acetolactate + NADPH + H+ (R04439, EC 1.1.1.86). Catalysed by ketol-acid reductoisomerase: VVMO6_00054.
* (R)-2,3-Dihydroxy-3-methylbutanoate => 3-Methyl-2-oxobutanoic acid. (R)-2,3-Dihydroxy-3-methylbutanoate <=> 3-Methyl-2-oxobutanoic acid + H2O (R04441, EC 4.2.1.9). Catalysed by dihydroxy-acid dehydratase: VVMO6_00020.
* Pantetheine => Pantetheine 4'-phosphate. ATP + Pantetheine <=> ADP + Pantetheine 4'-phosphate (R02971, EC 2.7.1.33). Catalysed by type I pantothenate kinase: VVMO6_00156.
* N-((R)-Pantothenoyl)-L-cysteine => (R)-4'-Phosphopantothenoyl-L-cysteine. ATP + N-((R)-Pantothenoyl)-L-cysteine <=> ADP + (R)-4'-Phosphopantothenoyl-L-cysteine (R04391, EC 2.7.1.33). Catalysed by type I pantothenate kinase: VVMO6_00156.

[Modules complete in this genome]
* Valine/isoleucine biosynthesis, pyruvate => valine / 2-oxobutanoate => isoleucine (M00019)
* Coenzyme A biosynthesis, pantothenate => CoA (M00120)
